Lipid Metabolism in an organism or community that the file does not name
Subsystem of SRR9220240.asm1 (Gibbons-Lab/2021_microbiome_course_data), a genome-scale metabolic model of an organism or community that the file does not name. It holds 8 reactions and 7 genes.
The model file names no subsystems; reactions are grouped by the subsystem or pathway that their identifiers have in BiGG, VMH, KEGG or MetaCyc, so a group may be only a fragment of its pathway.

1. Alkaline phosphatase
   Dihydroxyacetone phosphate + H2O → Dihydroxyacetone + Phosphate  (cytosol)
   Genes: k141_2020_165

2. Glycerate kinase
   ATP + (R)-Glycerate → 3-Phospho-D-glycerate + ADP + H+  (cytosol)
   Genes: k141_1250_506 or k141_2020_32

3. Glycerophosphodiester phosphodiesterase (Glycerophosphocholine)
   Sn-Glycero-3-phosphocholine + H2O → Choline + Glycerol 3-phosphate + H+  (extracellular space)
   Genes: k141_1087_10 or k141_929_87

4. Glycerophosphodiester phosphodiesterase (Glycerophosphoethanolamine)
   Glycerophosphoglycerol + H2O → Glycerol 3-phosphate + Glycerol + H+  (extracellular space)
   Genes: k141_1087_10 or k141_929_87

5. Glycerophosphodiester phosphodiesterase (Glycerophosphoserine)
   Glycerophosphoserine + H2O → Glycerol 3-phosphate + H+ + L-Serine  (extracellular space)
   Genes: k141_1087_10 or k141_929_87

6. Glycerophosphodiester phosphodiesterase (Glycerophosphoglycerol)
   Glycerophosphoglycerol [extracellular space] + H2O [cytosol] → Glycerol 3-phosphate [cytosol] + Glycerol [cytosol] + H+ [cytosol]
   Genes: k141_1087_10 or k141_929_87

7. Glycerol kinase (reversible)
   ATP + Glycerol → ADP + Glycerol 3-phosphate + H+  (cytosol)
   Genes: k141_1285_57

8. NAD diphosphatase, peroxisomal
   H2O + NAD+ ⇌ AMP + NMN + 2 H+  (cytosol)
   Genes: k141_2010_5